Pathway: Arginine and proline metabolism - Heyndrickxia coagulans 36D1
KEGG pathway bag00330
Organism: Heyndrickxia coagulans 36D1 (Prokaryotes > Bacteria > Bacilli > Heyndrickxia)
Genes are placed on KEGG's reference pathway by orthology. The organism may not use every step.
Class: Metabolism > Amino acid metabolism

[Proline metabolism (module M00972, complete in this genome)]
1. L-Ornithine <=> L-Glutamate 5-semialdehyde. L-Ornithine + 2-Oxoglutarate <=> L-Glutamate 5-semialdehyde + L-Glutamate (R00667, EC 2.6.1.13). Catalysed by ornithine--oxo-acid transaminase: Bcoa_1866.
2. L-Glutamate 5-semialdehyde <=> (S)-1-Pyrroline-5-carboxylate. L-Glutamate 5-semialdehyde <=> (S)-1-Pyrroline-5-carboxylate + H2O (R03314). Non-enzymatic.
3. (S)-1-Pyrroline-5-carboxylate <=> L-Proline. L-Proline + NAD+ <=> (S)-1-Pyrroline-5-carboxylate + NADH + H+ (R01248, EC 1.5.1.2). Catalysed by pyrroline-5-carboxylate reductase: Bcoa_2886. Alternatively: L-Proline + NADP+ <=> (S)-1-Pyrroline-5-carboxylate + NADPH + H+ (R01251, EC 1.5.1.2). Catalysed by pyrroline-5-carboxylate reductase: Bcoa_2886.
4. L-Proline => (S)-1-Pyrroline-5-carboxylate. L-Proline + Quinone <=> (S)-1-Pyrroline-5-carboxylate + Hydroquinone (R01253, EC 1.5.5.2). Catalysed by proline dehydrogenase: Bcoa_2483.

[Proline biosynthesis, glutamate => proline (module M00015, complete in this genome)]
1. L-Glutamate => L-Glutamyl 5-phosphate. ATP + L-Glutamate <=> ADP + L-Glutamyl 5-phosphate (R00239, EC 2.7.2.11). Catalysed by glutamate 5-kinase: Bcoa_3056.
2. L-Glutamyl 5-phosphate => L-Glutamate 5-semialdehyde. L-Glutamate 5-semialdehyde + Orthophosphate + NADP+ <=> L-Glutamyl 5-phosphate + NADPH + H+ (R03313, EC 1.2.1.41). Catalysed by glutamate-5-semialdehyde dehydrogenase: Bcoa_3057.
3. L-Glutamate 5-semialdehyde <=> (S)-1-Pyrroline-5-carboxylate. L-Glutamate 5-semialdehyde <=> (S)-1-Pyrroline-5-carboxylate + H2O (R03314). Non-enzymatic.
4. (S)-1-Pyrroline-5-carboxylate <=> L-Proline. Reaction R01251 (Bcoa_2886), as in step 3 of module M00972.

[Polyamine biosynthesis, arginine => agmatine => putrescine => spermidine (module M00133, partly present)]
1. L-Arginine => Agmatine. L-Arginine <=> Agmatine + CO2 (R00566, EC 4.1.1.19). Catalysed by arginine decarboxylase: Bcoa_0217.
2. Agmatine => Putrescine. Agmatine + H2O <=> Putrescine + Urea (R01157, EC 3.5.3.11). Catalysed by agmatinase: Bcoa_1415.
3. New starting compound: S-Adenosyl-L-methionine => S-Adenosylmethioninamine. Reaction R00178. No gene is listed for this step.
4. S-Adenosylmethioninamine + Putrescine => Spermidine. Reaction R01920. No gene is listed for this step.

[Further reactions]
- N4-Acetylaminobutanal => 4-Acetamidobutanoate. N4-Acetylaminobutanal + NAD+ + H2O <=> 4-Acetamidobutanoate + NADH + H+ (R05050, EC 1.2.1.3). Catalysed by aldehyde dehydrogenase (NAD+): Bcoa_2072, Bcoa_3250, Bcoa_2834.
- L-Glutamate 5-semialdehyde => L-Glutamate. L-Glutamate 5-semialdehyde + NADP+ + H2O <=> L-Glutamate + NADPH + H+ (R13148, EC 1.2.1.88). Catalysed by 1-pyrroline-5-carboxylate dehydrogenase: Bcoa_2482.
- L-Arginine => L-Ornithine. L-Arginine + H2O <=> L-Ornithine + Urea (R00551, EC 3.5.3.1). Catalysed by arginase: Bcoa_1109.
- 4-Guanidinobutanamide => 4-Guanidinobutanoate. 4-Guanidinobutanamide + H2O <=> 4-Guanidinobutanoate + Ammonia (R03180, EC 3.5.1.4). Catalysed by amidase: Bcoa_0232, Bcoa_0711, Bcoa_1717, Bcoa_1889, Bcoa_0636.
- 4-Aminobutyraldehyde => 4-Aminobutanoate. 4-Aminobutyraldehyde + NADP+ + H2O <=> 4-Aminobutanoate + NADPH + H+ (R01986, EC 1.2.1.3). Catalysed by aldehyde dehydrogenase (NAD+): Bcoa_2072, Bcoa_3250, Bcoa_2834.
- 4-Aminobutyraldehyde => 4-Aminobutanoate. 4-Aminobutyraldehyde + NAD+ + H2O <=> 4-Aminobutanoate + NADH + H+ (R02549, EC 1.2.1.3). Catalysed by aldehyde dehydrogenase (NAD+): Bcoa_2072, Bcoa_3250, Bcoa_2834.
- Putrescine => 4-Aminobutyraldehyde. Putrescine + 2-Oxoglutarate <=> 4-Aminobutyraldehyde + L-Glutamate (R01155, EC 2.6.1.82). Catalysed by putrescine aminotransferase: Bcoa_3317.
- Carboxyspermidine => Spermidine. Carboxyspermidine <=> Spermidine + CO2 (R09081, EC 4.1.1.96). Catalysed by carboxynorspermidine decarboxylase: Bcoa_1338.
- N1-[(S)-3-amino-3-carboxypropyl]agmatine => N1-(3-Aminopropyl)agmatine. N1-[(S)-3-amino-3-carboxypropyl]agmatine <=> N1-(3-Aminopropyl)agmatine + CO2 (R13284, EC 4.1.1.127). Catalysed by carboxyaminopropylagmatine decarboxylase: Bcoa_1338.
- N-Methylhydantoin <=> N-Carbamoylsarcosine. ATP + N-Methylhydantoin + 2 H2O <=> ADP + Orthophosphate + N-Carbamoylsarcosine (R03187, EC 3.5.2.14). Catalysed by N-methylhydantoinase A: Bcoa_0835; N-methylhydantoinase B: Bcoa_0834.
- L-Glutamate 5-semialdehyde => L-Glutamate. L-Glutamate 5-semialdehyde + NAD+ + H2O <=> L-Glutamate + NADH + H+ (R00245, EC 1.2.1.88). Catalysed by 1-pyrroline-5-carboxylate dehydrogenase: Bcoa_2482.
- (S)-1-Pyrroline-5-carboxylate => L-Glutamate. (S)-1-Pyrroline-5-carboxylate + NAD+ + 2 H2O <=> L-Glutamate + NADH + H+ (R00707, EC 1.2.1.88). Catalysed by 1-pyrroline-5-carboxylate dehydrogenase: Bcoa_2482.
- L-1-Pyrroline-3-hydroxy-5-carboxylate => Hydroxyproline. Hydroxyproline + NAD+ <=> L-1-Pyrroline-3-hydroxy-5-carboxylate + NADH + H+ (R03291, EC 1.5.1.2). Catalysed by pyrroline-5-carboxylate reductase: Bcoa_2886.
- L-1-Pyrroline-3-hydroxy-5-carboxylate => Hydroxyproline. Hydroxyproline + NADP+ <=> L-1-Pyrroline-3-hydroxy-5-carboxylate + NADPH + H+ (R03293, EC 1.5.1.2). Catalysed by pyrroline-5-carboxylate reductase: Bcoa_2886.
- L-4-Hydroxyglutamate semialdehyde => L-erythro-4-Hydroxyglutamate. L-erythro-4-Hydroxyglutamate + NADH + H+ <=> L-4-Hydroxyglutamate semialdehyde + NAD+ + H2O (R05051, EC 1.2.1.88). Catalysed by 1-pyrroline-5-carboxylate dehydrogenase: Bcoa_2482.
- L-erythro-4-Hydroxyglutamate => (4R)-4-Hydroxy-2-oxoglutarate. L-erythro-4-Hydroxyglutamate + 2-Oxoglutarate <=> (4R)-4-Hydroxy-2-oxoglutarate + L-Glutamate (R05052, EC 2.6.1.1). Catalysed by aspartate aminotransferase: Bcoa_2989; aspartate aminotransferase: Bcoa_0576.
- L-erythro-4-Hydroxyglutamate => (4R)-4-Hydroxy-2-oxoglutarate. D-Aspartate + (4R)-4-Hydroxy-2-oxoglutarate <=> Oxaloacetate + L-erythro-4-Hydroxyglutamate (R05053, EC 2.6.1.21). Catalysed by D-alanine transaminase: Bcoa_2434.
- L-1-Pyrroline-3-hydroxy-5-carboxylate => L-erythro-4-Hydroxyglutamate. L-1-Pyrroline-3-hydroxy-5-carboxylate + NAD+ + 2 H2O <=> L-erythro-4-Hydroxyglutamate + NADH + H+ (R04444, EC 1.2.1.88). Catalysed by 1-pyrroline-5-carboxylate dehydrogenase: Bcoa_2482.
- L-1-Pyrroline-3-hydroxy-5-carboxylate => L-erythro-4-Hydroxyglutamate. L-1-Pyrroline-3-hydroxy-5-carboxylate + NADP+ + 2 H2O <=> L-erythro-4-Hydroxyglutamate + NADPH + H+ (R04445, EC 1.2.1.88). Catalysed by 1-pyrroline-5-carboxylate dehydrogenase: Bcoa_2482.
- Peptide => L-Proline. Peptide + H2O <=> L-Proline + Peptide (R00135, EC 3.4.11.5). Catalysed by proline iminopeptidase: Bcoa_2170.
- Carboxynorspermidine => Norspermidine. Carboxynorspermidine <=> Norspermidine + CO2 (R09082, EC 4.1.1.96). Catalysed by carboxynorspermidine decarboxylase: Bcoa_1338.

[Modules complete in this genome]
- Proline biosynthesis, glutamate => proline (M00015)
- Proline degradation, proline => glutamate (M00970)
- Proline metabolism (M00972)
